KBase model GCF_001543175.1: Transport, Inner Membrane
Organism: Aerococcus urinae
33 reactions and 59 genes.
The model file names no subsystems; reactions are grouped by the subsystem or pathway that their identifiers have in BiGG, VMH, KEGG or MetaCyc, so a group may be only a fragment of its pathway.

reaction | equation | compartment | EC | gene rule | PMID
D-glucosamine transport via PEP:Pyr PTS | Phosphoenolpyruvate [cytosol] + GLUM [extracellular space] <-> Pyruvate [cytosol] + D-Glucosamine phosphate [cytosol] | several | - | ptsP [AWM73_RS02720] | -
D-fructose transport via PEP:Pyr PTS | Phosphoenolpyruvate [cytosol] + D-Fructose [extracellular space] <-> Pyruvate [cytosol] + D-fructose-1-phosphate [cytosol] | several | - | AWM73_RS07985 and AWM73_RS03470 and ptsP [AWM73_RS02720] | -
mannitol transport via PEP:Pyr PTS | Phosphoenolpyruvate [cytosol] + D-Mannitol [extracellular space] <-> Pyruvate [cytosol] + D-mannitol-1-phosphate [cytosol] | several | - | AWM73_RS00985 and AWM73_RS00975 and ptsP [AWM73_RS02720] | -
maltose transport via PEP:Pyr PTS | Phosphoenolpyruvate [cytosol] + Maltose [extracellular space] <-> Pyruvate [cytosol] + maltose-6-phosphate [cytosol] | several | - | AWM73_RS07645 and AWM73_RS04530 and ptsP [AWM73_RS02720] | -
sucrose transport via PEP:Pyr PTS | Phosphoenolpyruvate [cytosol] + Sucrose [extracellular space] <-> Pyruvate [cytosol] + 6-Phosphosucrose [cytosol] | several | - | AWM73_RS06390 and AWM73_RS08095 and ptsP [AWM73_RS02720] | -
Galactitol transport via PEP:Pyr PTS | Phosphoenolpyruvate [cytosol] + Dulcose [extracellular space] <-> Pyruvate [cytosol] + Galactitol 1-phosphate [cytosol] | several | - | AWM73_RS07925 and AWM73_RS07930 and ptsP [AWM73_RS02720] | -
N-Acetyl-D-glucosamine transport via PEP:Pyr PTS | Phosphoenolpyruvate [cytosol] + N-Acetyl-D-glucosamine [extracellular space] <-> Pyruvate [cytosol] + N-Acetyl-D-glucosamine 6-phosphate [cytosol] | several | - | AWM73_RS05985 and ptsP [AWM73_RS02720] and nagE [AWM73_RS05665] | -
arbutin transport via PEP:Pyr PTS | Phosphoenolpyruvate [cytosol] + Ursin [extracellular space] <-> Pyruvate [cytosol] + Arbutin-6P [cytosol] | several | - | ptsP [AWM73_RS02720] | -
D-sorbitol transport via PEP:Pyr PTS | Phosphoenolpyruvate [cytosol] + Sorbitol [extracellular space] <-> Pyruvate [cytosol] + Sorbitol 6-phosphate [cytosol] | several | - | AWM73_RS07870 and srlE [AWM73_RS07875] and srlA [AWM73_RS07880] and ptsP [AWM73_RS02720] | -
D-mannose transport via PEP:Pyr PTS | Phosphoenolpyruvate [cytosol] + D-Mannose [extracellular space] <-> Pyruvate [cytosol] + D-mannose-6-phosphate [cytosol] | several | - | (AWM73_RS08740 and AWM73_RS08020 and AWM73_RS07980) or (AWM73_RS07985 and AWM73_RS08025 and AWM73_RS08745 and ptsP [AWM73_RS02720] and AWM73_RS08030) | -
D-glucose transport via PEP:Pyr PTS | D-Glucose [extracellular space] + Phosphoenolpyruvate [cytosol] <-> Pyruvate [cytosol] + D-glucose-6-phosphate [cytosol] | several | - | ptsP [AWM73_RS02720] or (AWM73_RS07645 and AWM73_RS04530) | -
trehalose transport via PEP:Pyr PTS | Phosphoenolpyruvate [cytosol] + TRHL [extracellular space] <-> Pyruvate [cytosol] + Trehalose 6-phosphate [cytosol] | several | - | ptsP [AWM73_RS02720] | -
ATP phosphohydrolase (glycerol-3-phosphate-importing) | H2O [cytosol] + ATP [cytosol] + Glycerol-3-phosphate [extracellular space] -> ADP [cytosol] + Phosphate [cytosol] + H+ [cytosol] + Glycerol-3-phosphate [cytosol] | several | 3.6.3.20, 7.6.2.j | AWM73_RS06470 and AWM73_RS05910 and AWM73_RS06445 and AWM73_RS06465 | -
Na+/glutamate symport | L-Glutamate [extracellular space] + Na+ [extracellular space] <-> L-Glutamate [cytosol] + Na+ [cytosol] | several | - | AWM73_RS00735 and AWM73_RS08460 and AWM73_RS05630 | -
nonpolar-amino-acid-transporting ATPase | H2O [cytosol] + ATP [cytosol] + L-Leucine [extracellular space] -> ADP [cytosol] + Phosphate [cytosol] + H+ [cytosol] + L-Leucine [cytosol] | several | 3.6.3.22 | AWM73_RS00250 or (AWM73_RS00225 and AWM73_RS00220 and AWM73_RS00230) or AWM73_RS00240 or AWM73_RS00245 or AWM73_RS00235 | -
arginine/ornithine antiporter | L-Arginine [extracellular space] + Ornithine [cytosol] <-> L-Arginine [cytosol] + Ornithine [extracellular space] | several | - | AWM73_RS08880 | -
nonpolar-amino-acid-transporting ATPase | H2O [cytosol] + ATP [cytosol] + L-Methionine [extracellular space] -> ADP [cytosol] + Phosphate [cytosol] + L-Methionine [cytosol] + H+ [cytosol] | several | 3.6.3.22 | AWM73_RS08235 and AWM73_RS08225 and AWM73_RS05845 and AWM73_RS02580 and AWM73_RS02575 and AWM73_RS03475 | -
choline transport via ABC system | H2O [cytosol] + ATP [cytosol] + Choline [extracellular space] -> ADP [cytosol] + Phosphate [cytosol] + H+ [cytosol] + Choline [cytosol] | several | - | AWM73_RS04450 and AWM73_RS04455 and AWM73_RS04440 and AWM73_RS04445 | -
2-dehydro-3-deoxy-D-gluconate transport via proton symport, reversible | H+ [extracellular space] + 2-keto-3-deoxygluconate [extracellular space] <-> H+ [cytosol] + 2-keto-3-deoxygluconate [cytosol] | several | - | AWM73_RS00705 and AWM73_RS07500 and AWM73_RS04705 | -
D-methionine transport via ABC system | H2O [cytosol] + ATP [cytosol] + D-Methionine [extracellular space] -> ADP [cytosol] + Phosphate [cytosol] + H+ [cytosol] + D-Methionine [cytosol] | several | 7.4.2.j | AWM73_RS08235 and AWM73_RS08225 and AWM73_RS05845 and AWM73_RS02580 and AWM73_RS02575 and AWM73_RS03475 | -
L-arabinose transport via ABC system | H2O [cytosol] + ATP [cytosol] + L-Arabinose [extracellular space] -> ADP [cytosol] + Phosphate [cytosol] + H+ [cytosol] + L-Arabinose [cytosol] | several | - | AWM73_RS05925 | -
ATP phosphohydrolase (polar-amino-acid-importing) | H2O [cytosol] + ATP [cytosol] + L-Aspartate [extracellular space] -> ADP [cytosol] + Phosphate [cytosol] + L-Aspartate [cytosol] + H+ [cytosol] | several | 3.6.3.21 | AWM73_RS01955 | -
Maltose-ABC transport | H2O [cytosol] + ATP [cytosol] + Maltose [extracellular space] -> ADP [cytosol] + Phosphate [cytosol] + H+ [cytosol] + Maltose [cytosol] | several | 3.6.3.18, 3.6.3.19, 3.A.1.1.- | AWM73_RS05925 | -
ATP phosphohydrolase (polar-amino-acid-importing) | H2O [cytosol] + ATP [cytosol] + L-Glutamate [extracellular space] -> ADP [cytosol] + Phosphate [cytosol] + L-Glutamate [cytosol] + H+ [cytosol] | several | 3.6.3.21 | AWM73_RS01955 or AWM73_RS00960 | -
Glycine betaine transport via ABC system | H2O [cytosol] + ATP [cytosol] + BET [extracellular space] -> ADP [cytosol] + Phosphate [cytosol] + H+ [cytosol] + BET [cytosol] | several | 3.A.1.12.- | (AWM73_RS07480 and AWM73_RS07490 and AWM73_RS07485) or AWM73_RS06750 or AWM73_RS06755 or AWM73_RS07490 | -
formate transport in via proton symport | Formate [extracellular space] + H+ [extracellular space] <-> Formate [cytosol] + H+ [cytosol] | several | - | AWM73_RS04930 | -
nonpolar-amino-acid-transporting ATPase | H2O [cytosol] + ATP [cytosol] + L-Proline [extracellular space] -> ADP [cytosol] + Phosphate [cytosol] + H+ [cytosol] + L-Proline [cytosol] | several | 3.6.3.22 | AWM73_RS06750 or AWM73_RS06755 | -
Carnitine-ABC transport | H2O [cytosol] + ATP [cytosol] + Carnitine [extracellular space] -> ADP [cytosol] + Phosphate [cytosol] + H+ [cytosol] + Carnitine [cytosol] | several | - | AWM73_RS04450 and AWM73_RS04455 and AWM73_RS04445 and AWM73_RS04440 | -
Crotono-betaine ABC transport | H2O [cytosol] + ATP [cytosol] + crotonobetaine [extracellular space] -> ADP [cytosol] + Phosphate [cytosol] + H+ [cytosol] + crotonobetaine [cytosol] | several | - | AWM73_RS07480 and AWM73_RS07490 and AWM73_RS07485 | -
nonpolar-amino-acid-transporting ATPase | H2O [cytosol] + ATP [cytosol] + L-Isoleucine [extracellular space] -> ADP [cytosol] + Phosphate [cytosol] + H+ [cytosol] + L-Isoleucine [cytosol] | several | 3.6.3.22 | AWM73_RS00250 or (AWM73_RS00225 and AWM73_RS00220 and AWM73_RS00230) or AWM73_RS00240 or AWM73_RS00245 or AWM73_RS00235 | -
nonpolar-amino-acid-transporting ATPase | H2O [cytosol] + ATP [cytosol] + L-Valine [extracellular space] -> ADP [cytosol] + Phosphate [cytosol] + H+ [cytosol] + L-Valine [cytosol] | several | 3.6.3.22 | AWM73_RS00250 or (AWM73_RS00225 and AWM73_RS00220 and AWM73_RS00230) or AWM73_RS00240 or AWM73_RS00245 or AWM73_RS00235 | -
D-Glucose-ABC transport | H2O [cytosol] + ATP [cytosol] + D-Glucose [extracellular space] -> ADP [cytosol] + Phosphate [cytosol] + D-Glucose [cytosol] + H+ [cytosol] | several | 7.5.2.- | AWM73_RS05925 | -
manganese transport in via proton symport | Mn2+ [extracellular space] + H+ [extracellular space] -> Mn2+ [cytosol] + H+ [cytosol] | several | 2.A.55.-.- | - | -